Bacillus subtilis subsp. subtilis str. 168 SEED model (ModelSEED/ProjectNotebooks): Sulfur metabolism
Organism: Bacillus subtilis subsp. subtilis str. 168
3 reactions and 4 genes.
The model file names no subsystems; reactions are grouped by the subsystem or pathway that their identifiers have in BiGG, VMH, KEGG or MetaCyc, so a group may be only a fragment of its pathway.

- 3-phosphoadenylylsulfate + trdrd → Adenosine 3-5-bisphosphate + Sulfite + trdox in the cytosol. adenosine 3',5'-bisphosphate,sulfite:oxidized-thioredoxin oxidoreductase (EC 1.8.4.8), encoded by peg.1559.
- 3 H2O + 3 NADP + H2S ⇌ 3 NADPH + 4 H+ + Sulfite in the cytosol. hydrogen-sulfide:NADP+ oxidoreductase (EC 1.8.1.2), encoded by (peg.3349) or (peg.3350).
- O2 + flavin_mononucleotide reduced_C17H22N4O9P + methanesulfonate → H2O + FMN + Formaldehyde + Sulfite in the cytosol. FMNH2-dependent monooxygenase (methanesulfonate) (EC 1.14.14.34), encoded by peg.885.

Genes: peg.1559, peg.885, peg.3349, peg.3350